AGORA2 Streptococcus anginosus 1 2 62CV, a genome-scale metabolic model of Streptococcus anginosus 1 2 62CV: subsystems with one or two reactions

1. 4-oxalocrotonate tautomerase, EC 5.3.2.6
   2-Hydroxymuconate <=> 4-Oxalocrotonate  (cytosol)
   Genes: 742820.3.peg.501
2. 4-carboxymuconolactone decarboxylase, EC 4.1.1.44
   2-Carboxy-2,5-dihydro-5-oxofuran-2-acetate + proton => 5-Oxo-4,5-dihydrofuran-2-acetate + Carbon dioxide  (cytosol)
   Genes: 742820.3.peg.1270 or 742820.3.peg.609
Subsystem: Benzoate degradation

1. L-arabinitol:NADP oxidoreductase, EC 1.1.1.21
   L-arabinitol + Nicotinamide adenine dinucleotide phosphate <=> L-arabinose + proton + Nicotinamide adenine dinucleotide phosphate - reduced  (cytosol)
   Genes: 742820.3.peg.1106 or 742820.3.peg.368
2. L-ribulose-5-phosphate 3-epimerase, EC 5.1.3.22, 5.-.-.-
   L-Ribulose 5-phosphate <=> L-Xylulose 5-phosphate  (cytosol)
   Genes: 742820.3.1375_38.peg
Subsystem: Pentose and glucuronate interconversions

1. L-ascorbate 6-phosphate lactonase, EC 3.1.1.-
   L-ascorbate-6-phosphate + Water => 3-keto-L-gulonate-6-phosphate + proton  (cytosol)
   Genes: 742820.3.peg.1649
Subsystem: Ascorbate and aldarate metabolism

1. biotin-[acetyl-CoA-carboxylase] ligase, irreversible, EC 6.2.1.11, 6.3.4.9, 6.3.4.10, 6.3.4.11, 6.3.4.15
   Biotinyl-5-AMP + Diphosphate => ATP + Biotin + proton  (cytosol)
   Genes: 742820.3.peg.355
2. biotin-carboxyl-carrier-protein:carbon-dioxide ligase (ADP-forming)
   Holocarboxylase (biotin covalent bound to Lys residue of apoC) + ATP + Bicarbonate => ADP + Carboxybiotin-carboxyl-carrier protein + proton + hydrogenphosphate  (cytosol)
   Genes: 742820.3.peg.1138 and 742820.3.peg.1140 and 742820.3.peg.355
Subsystem: Biotin metabolism

1. Coproporphyrinogen Oxidase (O2 Required), EC 1.3.3.3
   Coproporphyrinogen III + 2 proton + O2 => 2 Carbon dioxide + 2 Water + Protoporphyrinogen IX  (cytosol)
   Genes: 742820.3.peg.625
Subsystem: Heme synthesis

1. 6, 7-Dihydropteridine Reductase, EC 1.5.1.34
   6,7-dihydrobiopterin + proton + Nicotinamide adenine dinucleotide - reduced => Nicotinamide adenine dinucleotide + 5,6,7,8-tetrahydrobiopterin  (cytosol)
   Genes: 742820.3.peg.148
2. NADPH:6, 7-Dihydropteridine Oxidoreductase Ec:1.5.1.34
   6,7-dihydrobiopterin + proton + Nicotinamide adenine dinucleotide phosphate - reduced => Nicotinamide adenine dinucleotide phosphate + 5,6,7,8-tetrahydrobiopterin  (cytosol)
   Genes: 742820.3.peg.148
Subsystem: Tetrahydrobiopterin metabolism

1. Glucose-1-Phosphate Thymidylyltransferase, EC 2.7.7.24
   dTTP + D-Glucose 1-phosphate + proton => dTDP-glucose(2-) + Diphosphate  (cytosol)
   Genes: 742820.3.peg.766
2. DTDPglucose 4, 6-Dehydratase, EC 4.2.1.46
   dTDP-glucose(2-) => dTDP-4-dehydro-6-deoxy-alpha-D-glucose(2-) + Water  (cytosol)
   Genes: 742820.3.peg.764
Subsystem: Nucleotide sugar metabolism

1. glucosyltransferase III (LPS core synthesis), EC 2.4.1.-
   glucosyl-galactosyl-glucosyl-inner core oligosaccharide lipid A + UDPglucose => glucosyl-glucosyl-galactosyl-glucosyl-inner core oligosaccharide lipid A + proton + UDP  (cytosol)
   Genes: 742820.3.peg.9
2. dTDP-4-dehydrorhamnose reductase, reversible, EC 1.1.1.133
   dTDP-4-dehydro-6-deoxy-L-mannose(2-) + proton + Nicotinamide adenine dinucleotide phosphate - reduced <=> dTDP-L-rhamnose + Nicotinamide adenine dinucleotide phosphate  (cytosol)
   Genes: 742820.3.peg.755
Subsystem: Lipopolysaccharide biosynthesis

1. Glutamyl-tRNA synthetase, EC 6.1.1.17
   ATP + L-glutamate + tRNA (Glu) => AMP + L-Glutamyl-tRNA(Glu) + Diphosphate  (cytosol)
   Genes: 742820.3.peg.1675
Subsystem: tRNA Charging

1. histidinol-phosphatase, EC 3.1.3.15
   Water + L-Histidinol phosphate => L-Histidinol + hydrogenphosphate  (cytosol)
   Genes: 742820.3.423_11.peg
Subsystem: Histidine metabolism

1. Phosphoglycolate Phosphatase, EC 3.1.3.18
   2-phosphonatoglycolate(3-) + Water => glycolate + hydrogenphosphate  (cytosol)
   Genes: 742820.3.peg.1561
Subsystem: Glyoxylate and dicarboxylate metabolism

1. Inorganic Diphosphatase, EC 3.6.1.1
   Water + Diphosphate => proton + 2 hydrogenphosphate  (cytosol)
   Genes: 742820.3.peg.976
Subsystem: Oxidative phosphorylation

1. raffinose hydrolyzing enzyme, EC 3.2.1.26
   Water + Raffinose => D-Fructose + Melibiose  (cytosol)
   Genes: 742820.3.peg.1199
Subsystem: Plant polysaccharide degradation

1. RE1944, EC 2.3.1.65
   ATP + Lipoate <=> lipoyl-AMP(1-) + Diphosphate  (cytosol)
   Genes: 742820.3.peg.474
Subsystem: Lipoate metabolism

1. Superoxide Dismutase, EC 1.15.1.1
   2 proton + 2 superoxide => Hydrogen peroxide + O2  (cytosol)
   Genes: 742820.3.peg.881
2. hydrogen peroxide reductase (thioredoxin), EC 1.11.1.7
   Hydrogen peroxide + Reduced thioredoxin => 2 Water + Oxidized thioredoxin  (cytosol)
   Genes: 742820.3.peg.1252 or 742820.3.peg.1344
Subsystem: ROS detoxification

1. Peptide-methionine thioredoxin-disulfide S-oxidoreductase
   Water + Peptide-L-methionine + Oxidized thioredoxin <=> Peptide-L-methionine (R)-S-oxide + Reduced thioredoxin  (cytosol)
   Genes: 742820.3.peg.1337 or 742820.3.peg.521
Subsystem: Others

1. Thioredoxin reductase (EC 1.8.1.9)
   proton + Nicotinamide adenine dinucleotide phosphate - reduced + Oxidized thioredoxin <=> Nicotinamide adenine dinucleotide phosphate + Reduced thioredoxin  (cytosol)
   Genes: 742820.3.peg.1058 or 742820.3.peg.247
Subsystem: Sulfur metabolism